Nicotinate and nicotinamide metabolism in an organism or community that the file does not name
Subsystem of SRR9220051.asm1 (Gibbons-Lab/2021_microbiome_course_data), a genome-scale metabolic model of an organism or community that the file does not name. It holds 3 reactions and 2 genes.
The model file names no subsystems; reactions are grouped by the subsystem or pathway that their identifiers have in BiGG, VMH, KEGG or MetaCyc, so a group may be only a fragment of its pathway.

1. L-aspartate oxidase, EC 1.4.1.21
   L-Aspartate + NAD+ -> 2 H+ + Iminoaspartate + NADH  (cytosol)
   Genes: k141_273_55
   Rhea 42440, 42441; KEGG R07410; MetaNetX MNXR96089

2. L-aspartate oxidase, EC 1.4.1.21
   L-Aspartate + NADP+ -> 2 H+ + Iminoaspartate + NADPH  (cytosol)
   Genes: k141_273_55
   Rhea 42444, 42445; KEGG R07407; MetaNetX MNXR96090

3. NAPRTase (rev), EC 2.4.2.11
   H+ + Nicotinate + 5-Phospho-alpha-D-ribose 1-diphosphate <-> Nicotinate D-ribonucleotide + Diphosphate  (cytosol)
   Genes: k141_18_23
   Rhea 13393, 13394; MetaNetX MNXR101910

Genes: k141_273_55, k141_18_23